Iron uptake and metabolism in an organism or community that the file does not name
Subsystem of SRR9206348.asm1 (Gibbons-Lab/2021_microbiome_course_data), a genome-scale metabolic model of an organism or community that the file does not name. It holds 6 reactions and 4 genes.
The model file names no subsystems; reactions are grouped by the subsystem or pathway that their identifiers have in BiGG, VMH, KEGG or MetaCyc, so a group may be only a fragment of its pathway.

reaction | equation | compartment | EC | gene rule | PMID
Iron transport from ferric dicitrate via ABC system  periplasm | ATP [cytosol] + Fe(III)dicitrate [periplasm] + H2O [cytosol] -> ADP [cytosol] + Fe(III)dicitrate [cytosol] + H+ [cytosol] + Phosphate [cytosol] | several | - | k141_3_194 or (k141_41_259 and k141_41_260) | -
Ferric dicitrate chelation | 2 Citrate + Iron (Fe3+) <-> Fe(III)dicitrate | cytosol | - | none (spontaneous) | -
Ferrypioverdine  Pputida specific  Ton dependent transport | Ferrypyoverdine P putida KT2440 specific [extracellular space] + H+ [periplasm] -> Ferrypyoverdine P putida KT2440 specific [periplasm] + H+ [cytosol] | several | - | - | -
Ferrypyoverdine  dissociation reduction  Pputida specific | 2 Ferrypyoverdine P putida KT2440 specific + Reduced pyrroloquinoline-quinone <-> 2 Fe2+ + 2 H+ + Pyrroloquinoline-quinone + 2 Pyoverdine P putida specific | periplasm | - | - | -
Pyoverdine export system | ATP [cytosol] + H2O [cytosol] + Pyoverdine P putida specific [periplasm] -> ADP [cytosol] + H+ [cytosol] + Phosphate [cytosol] + Pyoverdine P putida specific [extracellular space] | several | - | k141_3_8 | -
Ferripyoverdine complex formation  P putida KT2440 specific | Iron (Fe3+) + Pyoverdine P putida specific <-> Ferrypyoverdine P putida KT2440 specific | extracellular space | - | none (spontaneous) | -